A KEGG organism pathway
Organism: Coxiella burnetii CbuK_Q154 (Prokaryotes > Bacteria > other Gammaproteobacteria > Coxiella) (part 2 of 2)
Projected from a reference pathway through KEGG orthologs, so not all of it need apply to this organism.

[Further reactions]
Pyruvate <=> Acetyl-CoA. Pyruvate + CoA + NAD+ <=> Acetyl-CoA + CO2 + NADH + H+ (R00209, EC 1.2.1.104). Catalysed by pyruvate dehydrogenase E1 component: aceE (CbuK_1398); dihydrolipoyl dehydrogenase: lpdA; pyruvate dehydrogenase E2 component (dihydrolipoyllysine-residue acetyltransferase): pdhC.1 (CbuK_1397).
L-Tyrosine <=> 3-(4-Hydroxyphenyl)pyruvate. L-Tyrosine + 2-Oxoglutarate <=> 3-(4-Hydroxyphenyl)pyruvate + L-Glutamate (R00734, EC 2.6.1.1). Catalysed by aspartate aminotransferase: aspC.
Dimethylallyl diphosphate <=> tRNA containing 6-isopentenyladenosine. Dimethylallyl diphosphate + tRNA adenine <=> Diphosphate + tRNA containing 6-isopentenyladenosine (R01122, EC 2.5.1.75). Catalysed by tRNA dimethylallyltransferase: miaA (CbuK_0951).
Menaquinone <=> Menaquinol. Menaquinone + H+ + NADH <=> Menaquinol + NAD+ (R02964, EC 1.6.5.2). Catalysed by NAD(P)H dehydrogenase (quinone): wrbA (CbuK_1809).
Phylloquinol <=> Phylloquinone. Phylloquinone + NADH + H+ <=> Phylloquinol + NAD+ (R03816, EC 1.6.5.2). Catalysed by NAD(P)H dehydrogenase (quinone): wrbA.
L-Valine <=> 3-Methyl-2-oxobutanoic acid. L-Valine + H2O + NAD+ <=> 3-Methyl-2-oxobutanoic acid + Ammonia + NADH + H+ (R01434, EC 1.4.1.9). Catalysed by leucine dehydrogenase: CbuK_1615.
L-Isoleucine <=> (S)-3-Methyl-2-oxopentanoic acid. L-Isoleucine + NAD+ + H2O <=> (S)-3-Methyl-2-oxopentanoic acid + Ammonia + NADH + H+ (R02196, EC 1.4.1.9). Catalysed by leucine dehydrogenase: CbuK_1615.
2-Oxoglutarate <=> Succinyl-CoA. 2-Oxoglutarate + CoA + NAD+ <=> Succinyl-CoA + CO2 + NADH + H+ (R08549, EC 1.2.1.105). Catalysed by 2-oxoglutarate dehydrogenase E1 component: sucA (CbuK_1471); dihydrolipoyl dehydrogenase: lpdA; 2-oxoglutarate dehydrogenase E2 component (dihydrolipoamide succinyltransferase): sucB (CbuK_1470).
Uroporphyrinogen I <=> Coproporphyrinogen I. Uroporphyrinogen I <=> Coproporphyrinogen I + 4 CO2 (R04972, EC 4.1.1.37). Catalysed by uroporphyrinogen decarboxylase: hemE.
Heme <=> Heme O. Heme + H2O + trans,trans-Farnesyl diphosphate <=> Heme O + Diphosphate (R07411, EC 2.5.1.141). Catalysed by heme o synthase: cyoE (CbuK_0846).
3-Phospho-D-glycerate <=> 3-Phospho-D-glyceroyl phosphate. ATP + 3-Phospho-D-glycerate <=> ADP + 3-Phospho-D-glyceroyl phosphate (R01512, EC 2.7.2.3). Catalysed by phosphoglycerate kinase: pgk (CbuK_0074).
3-Phospho-D-glycerate <=> 3-Phosphonooxypyruvate. 3-Phospho-D-glycerate + NAD+ <=> 3-Phosphonooxypyruvate + NADH + H+ (R01513, EC 1.1.1.95). Catalysed by D-3-phosphoglycerate dehydrogenase / 2-oxoglutarate reductase: CbuK_0275.
L-Serine <=> Pyruvate. L-Serine <=> Pyruvate + Ammonia (R00220, EC 4.3.1.17). Catalysed by L-serine dehydratase: sdaA (CbuK_0384).
L-Serine <=> O-Phospho-L-serine. O-Phospho-L-serine + H2O <=> L-Serine + Orthophosphate (R00582, EC 3.1.3.3). Catalysed by phosphoserine phosphatase: CbuK_0277.
O-Phospho-L-serine <=> 3-Phosphonooxypyruvate. O-Phospho-L-serine + 2-Oxoglutarate <=> 3-Phosphonooxypyruvate + L-Glutamate (R04173, EC 2.6.1.52). Catalysed by phosphoserine aminotransferase: serC (CbuK_1311).
L-Cystathionine <=> L-Homocysteine. L-Cystathionine + H2O <=> L-Homocysteine + Ammonia + Pyruvate (R01286, EC 4.4.1.13). Catalysed by cysteine-S-conjugate beta-lyase: metC (CbuK_2076).
2-Oxo-5-methylthiopentanoic acid <=> Homomethionine. 2-Oxo-5-methylthiopentanoic acid + L-Amino acid <=> Homomethionine + 2-Oxo acid (R08622, EC 2.6.1.-). Catalysed by branched-chain amino acid aminotransferase: CbuK_1649.
L-Homocysteine <=> L-Methionine. 5-Methyltetrahydropteroyltri-L-glutamate + L-Homocysteine <=> Tetrahydropteroyltri-L-glutamate + L-Methionine (R04405, EC 2.1.1.14). Catalysed by 5-methyltetrahydropteroyltriglutamate--homocysteine methyltransferase: metE (CbuK_2095).
2-Phospho-D-glycerate <=> Phosphoenolpyruvate. 2-Phospho-D-glycerate <=> Phosphoenolpyruvate + H2O (R00658, EC 4.2.1.11). Catalysed by enolase 1/2/3: eno (CbuK_0336).
2-Phospho-D-glycerate <=> 3-Phospho-D-glycerate (R01518, EC 5.4.2.12). Catalysed by 2,3-bisphosphoglycerate-independent phosphoglycerate mutase: gpmI (CbuK_1762).
Ammonia <=> L-Glutamine. L-Glutamine + H2O <=> L-Glutamate + Ammonia (R00256, EC 6.3.5.5). Catalysed by carbamoyl-phosphate synthase large subunit: carB; carbamoyl-phosphate synthase small subunit: carA.
L-Proline <=> (S)-1-Pyrroline-5-carboxylate. L-Proline + NAD+ <=> (S)-1-Pyrroline-5-carboxylate + NADH + H+ (R01248, EC 1.5.1.2). Catalysed by pyrroline-5-carboxylate reductase: proC (CbuK_2140).
L-Proline <=> (S)-1-Pyrroline-5-carboxylate. L-Proline + NADP+ <=> (S)-1-Pyrroline-5-carboxylate + NADPH + H+ (R01251, EC 1.5.1.2). Catalysed by pyrroline-5-carboxylate reductase: proC.
L-Proline <=> (S)-1-Pyrroline-5-carboxylate. L-Proline + Quinone <=> (S)-1-Pyrroline-5-carboxylate + Hydroquinone (R01253, EC 1.5.5.2). Catalysed by RHH-type transcriptional regulator, proline utilization regulon repressor / proline dehydrogenase / delta 1-pyrroline-5-carboxylate dehydrogenase: putA (CbuK_1626).
ATP + Glycerol <=> ADP + sn-Glycerol 3-phosphate (R00847, EC 2.7.1.30). Catalysed by glycerol kinase: glpK (CbuK_0905).
CDP-diacylglycerol <=> Phosphatidylserine. CDP-diacylglycerol + L-Serine <=> CMP + Phosphatidylserine (R01800, EC 2.7.8.8). Catalysed by CDP-diacylglycerol---serine O-phosphatidyltransferase: ppsC (CbuK_1958).
Phosphatidylserine <=> Phosphatidylethanolamine. Phosphatidylserine <=> Phosphatidylethanolamine + CO2 (R02055, EC 4.1.1.65). Catalysed by phosphatidylserine decarboxylase: psd (CbuK_0122).
Phosphatidate <=> CDP-diacylglycerol. CTP + Phosphatidate <=> Diphosphate + CDP-diacylglycerol (R01799, EC 2.7.7.41). Catalysed by phosphatidate cytidylyltransferase: cdsA (CbuK_1452).
Phosphatidate <=> 1-Acyl-sn-glycerol 3-phosphate. Phosphatidate + CoA <=> 1-Acyl-sn-glycerol 3-phosphate + Acyl-CoA (R02241, EC 2.3.1.51). Catalysed by 1-acyl-sn-glycerol-3-phosphate acyltransferase: CbuK_0217, CbuK_1047.
Phosphatidylcholine <=> (9Z,12Z,15Z)-Octadecatrienoic acid. Phosphatidylcholine + H2O <=> 1-Acyl-sn-glycero-3-phosphocholine + (9Z,12Z,15Z)-Octadecatrienoic acid (R07859, EC 3.1.1.4). Catalysed by phospholipase A1/A2: CbuK_1371.
Phosphatidylcholine <=> (9Z,12Z,15Z)-Octadecatrienoic acid. Phosphatidylcholine + H2O <=> 2-Acyl-sn-glycero-3-phosphocholine + (9Z,12Z,15Z)-Octadecatrienoic acid (R07860, EC 3.1.1.32). Catalysed by phospholipase A1/A2: CbuK_1371.
ADP <=> ATP. ATP + NDP <=> ADP + Nucleoside triphosphate (R00331, EC 2.7.4.6). Catalysed by nucleoside-diphosphate kinase: ndk (CbuK_1117).
L-Ornithine <=> Putrescine. L-Ornithine <=> Putrescine + CO2 (R00670, EC 4.1.1.17). Catalysed by ornithine decarboxylase: CbuK_1538.
L-Ornithine <=> L-Proline. L-Ornithine <=> L-Proline + Ammonia (R00671, EC 4.3.1.12). Catalysed by ornithine cyclodeaminase: arcB (CbuK_0280).
sn-Glycerol 3-phosphate <=> Glycerone phosphate. sn-Glycerol 3-phosphate + NAD+ <=> Glycerone phosphate + NADH + H+ (R00842, EC 1.1.1.94). Catalysed by glycerol-3-phosphate dehydrogenase (NAD(P)+): gpsA (CbuK_1746).
sn-Glycerol 3-phosphate <=> Glycerone phosphate. sn-Glycerol 3-phosphate + NADP+ <=> Glycerone phosphate + NADPH + H+ (R00844, EC 1.1.1.94). Catalysed by glycerol-3-phosphate dehydrogenase (NAD(P)+): gpsA.
sn-Glycerol 3-phosphate <=> 1-Acyl-sn-glycerol 3-phosphate. Acyl phosphate + sn-Glycerol 3-phosphate <=> 1-Acyl-sn-glycerol 3-phosphate + Orthophosphate (R12241, EC 2.3.1.275). Catalysed by acyl phosphate:glycerol-3-phosphate acyltransferase: CbuK_1100.
D-Ribulose 5-phosphate <=> D-Xylulose 5-phosphate (R01529, EC 5.1.3.1). Catalysed by ribulose-phosphate 3-epimerase: rpe (CbuK_0172).
2-Polyprenyl-6-methoxyphenol <=> 2-Polyprenyl-6-methoxy-1,4-benzoquinone. 2-Polyprenyl-6-methoxyphenol + Oxygen <=> 2-Polyprenyl-6-methoxy-1,4-benzoquinone + H2O (R08773, EC 1.14.13.-). Catalysed by 2-octaprenyl-6-methoxyphenol hydroxylase: visC.2.
2-Polyprenyl-6-methoxy-1,4-benzoquinone <=> 2-Polyprenyl-3-methyl-6-methoxy-1,4-benzoquinone. 2-Polyprenyl-6-methoxy-1,4-benzoquinone + S-Adenosyl-L-methionine <=> 2-Polyprenyl-3-methyl-6-methoxy-1,4-benzoquinone + S-Adenosyl-L-homocysteine (R08774). Catalysed by demethylmenaquinone methyltransferase / 2-methoxy-6-polyprenyl-1,4-benzoquinol methylase: ubiE.
2-Polyprenyl-3-methyl-6-methoxy-1,4-benzoquinone <=> 2-Polyprenyl-3-methyl-5-hydroxy-6-methoxy-1,4-benzoquinone. 2-Polyprenyl-3-methyl-6-methoxy-1,4-benzoquinone + Reduced acceptor + Oxygen <=> 2-Polyprenyl-3-methyl-5-hydroxy-6-methoxy-1,4-benzoquinone + Acceptor + H2O (R08775, EC 1.14.13.-). Catalysed by 3-demethoxyubiquinol 3-hydroxylase: CbuK_0170.
D-Fructose 6-phosphate <=> D-Fructose 1,6-bisphosphate. ATP + D-Fructose 6-phosphate <=> ADP + D-Fructose 1,6-bisphosphate (R00756, EC 2.7.1.11). Catalysed by 6-phosphofructokinase 1: pfkA (CbuK_0538); ATP-dependent phosphofructokinase / diphosphate-dependent phosphofructokinase: CbuK_1135.
D-Fructose 1,6-bisphosphate <=> Glycerone phosphate + D-Glyceraldehyde 3-phosphate (R01068, EC 4.1.2.13). Catalysed by fructose 1,6-bisphosphate aldolase/phosphatase: CbuK_1341; fructose-bisphosphate aldolase, class II: fbaA (CbuK_0230).
D-Glyceraldehyde 3-phosphate <=> Glycerone phosphate (R01015, EC 5.3.1.1). Catalysed by triosephosphate isomerase (TIM): tpiA (CbuK_0582).
D-Glyceraldehyde 3-phosphate <=> 3-Phospho-D-glyceroyl phosphate. D-Glyceraldehyde 3-phosphate + Orthophosphate + NAD+ <=> 3-Phospho-D-glyceroyl phosphate + NADH + H+ (R01061, EC 1.2.1.12). Catalysed by glyceraldehyde 3-phosphate dehydrogenase (phosphorylating): gap (CbuK_0073).
D-Glyceraldehyde 3-phosphate + D-Fructose 6-phosphate <=> D-Erythrose 4-phosphate + D-Xylulose 5-phosphate. D-Fructose 6-phosphate + D-Glyceraldehyde 3-phosphate <=> D-Erythrose 4-phosphate + D-Xylulose 5-phosphate (R01067, EC 2.2.1.1). Catalysed by transketolase: tkt (CbuK_0072).
D-Glyceraldehyde 3-phosphate + Sedoheptulose 7-phosphate <=> D-Xylulose 5-phosphate + D-Ribose 5-phosphate. Sedoheptulose 7-phosphate + D-Glyceraldehyde 3-phosphate <=> D-Ribose 5-phosphate + D-Xylulose 5-phosphate (R01641, EC 2.2.1.1). Catalysed by transketolase: tkt.
D-Ribose 5-phosphate <=> 5-Phospho-alpha-D-ribose 1-diphosphate. ATP + D-Ribose 5-phosphate <=> AMP + 5-Phospho-alpha-D-ribose 1-diphosphate (R01049, EC 2.7.6.1). Catalysed by ribose-phosphate pyrophosphokinase: prs (CbuK_0127).
D-Ribose 5-phosphate <=> D-Ribulose 5-phosphate (R01056, EC 5.3.1.6). Catalysed by ribose 5-phosphate isomerase A: rpiA (CbuK_0214).
D-Glyceraldehyde 3-phosphate + Sedoheptulose 7-phosphate <=> D-Erythrose 4-phosphate + D-Fructose 6-phosphate. Sedoheptulose 7-phosphate + D-Glyceraldehyde 3-phosphate <=> D-Erythrose 4-phosphate + D-Fructose 6-phosphate (R08575, EC 2.2.1.2). Catalysed by transaldolase: CbuK_1580.
D-Fructose 6-phosphate <=> D-Fructose 1,6-bisphosphate. D-Fructose 1,6-bisphosphate + H2O <=> D-Fructose 6-phosphate + Orthophosphate (R00762, EC 3.1.3.11). Catalysed by fructose 1,6-bisphosphate aldolase/phosphatase: CbuK_1341.
D-Fructose 6-phosphate <=> D-Fructose 1,6-bisphosphate. Diphosphate + D-Fructose 6-phosphate <=> Orthophosphate + D-Fructose 1,6-bisphosphate (R00764, EC 2.7.1.90). Catalysed by ATP-dependent phosphofructokinase / diphosphate-dependent phosphofructokinase: CbuK_1135.
2-Oxoadipate <=> Glutaryl-CoA. 2-Oxoadipate + CoA + NAD+ <=> Glutaryl-CoA + CO2 + NADH + H+ (R01933, EC 1.2.1.-). Catalysed by dihydrolipoyl dehydrogenase: lpdA; 2-oxoglutarate dehydrogenase E2 component (dihydrolipoamide succinyltransferase): sucB.
Indole <=> L-Tryptophan. L-Serine + Indole <=> L-Tryptophan + H2O (R00674, EC 4.2.1.20). Catalysed by tryptophan synthase alpha chain: trpA; tryptophan synthase beta chain: trpBF.
N1-(3-Aminopropyl)agmatine <=> Spermidine. N1-(3-Aminopropyl)agmatine + H2O <=> Spermidine + Urea (R10347, EC 3.5.3.24). Catalysed by N1-aminopropylagmatine ureohydrolase: sepB (CbuK_1536).
Isocitrate <=> Oxalosuccinate. Isocitrate + NADP+ <=> Oxalosuccinate + NADPH + H+ (R01899, EC 1.1.1.42). Catalysed by isocitrate dehydrogenase: icd (CbuK_1064).
Oxalosuccinate <=> 2-Oxoglutarate. Oxalosuccinate <=> 2-Oxoglutarate + CO2 (R00268, EC 1.1.1.42). Catalysed by isocitrate dehydrogenase: icd.
(S)-Malate <=> Fumarate. (S)-Malate <=> Fumarate + H2O (R01082, EC 4.2.1.2). Catalysed by fumarate hydratase, class II: fumC (CbuK_0965).
D-Glucose 1-phosphate <=> alpha-D-Glucose 6-phosphate (R00959, EC 5.4.2.2). Catalysed by phosphomannomutase / phosphoglucomutase: algC.
alpha-D-Glucose 6-phosphate <=> beta-D-Glucose 6-phosphate (R02739, EC 5.3.1.9). Catalysed by glucose-6-phosphate isomerase: pgi (CbuK_0716).
alpha-D-Glucose 6-phosphate <=> beta-D-Fructose 6-phosphate (R02740, EC 5.3.1.9). Catalysed by glucose-6-phosphate isomerase: pgi.
alpha-D-Glucose 6-phosphate <=> D-Fructose 6-phosphate (R13199, EC 5.3.1.9). Catalysed by glucose-6-phosphate isomerase: pgi.
D-Glucose 1-phosphate <=> D-Glucose 6-phosphate (R08639, EC 5.4.2.2). Catalysed by phosphomannomutase / phosphoglucomutase: algC.
D-Glucose 6-phosphate <=> D-Fructose 6-phosphate (R00771, EC 5.3.1.9). Catalysed by glucose-6-phosphate isomerase: pgi.
1D-myo-Inositol 3-phosphate <=> myo-Inositol. 1D-myo-Inositol 3-phosphate + H2O <=> myo-Inositol + Orthophosphate (R01187, EC 3.1.3.25). Catalysed by myo-inositol-1(or 4)-monophosphatase: suhB (CbuK_1000).
alpha,alpha-Trehalose <=> D-Glucose. alpha,alpha-Trehalose + H2O <=> 2 D-Glucose (R00010, EC 3.2.1.28). Catalysed by alpha,alpha-trehalase: treA (CbuK_1209).
Succinate <=> Succinyl-CoA. ATP + Succinate + CoA <=> ADP + Orthophosphate + Succinyl-CoA (R00405, EC 6.2.1.5). Catalysed by succinyl-CoA synthetase alpha subunit: sucD (CbuK_1468); succinyl-CoA synthetase beta subunit: sucC (CbuK_1469).
Succinate <=> Fumarate. Quinone + Succinate <=> Hydroquinone + Fumarate (R02164, EC 1.3.5.1). Catalysed by succinate dehydrogenase flavoprotein subunit: sdhA (CbuK_1473); succinate dehydrogenase iron-sulfur subunit: sdhB (CbuK_1472); succinate dehydrogenase cytochrome b subunit: sdhC (CbuK_1475); succinate dehydrogenase membrane anchor subunit: sdhD (CbuK_1474).
Fe-coproporphyrin III <=> Coproporphyrin III. Fe-coproporphyrin III + 2 H+ <=> Coproporphyrin III + Fe2+ (R11329, EC 4.99.1.9). Catalysed by protoporphyrin/coproporphyrin ferrochelatase: hemH.
Aminofructose 6-phosphate <=> Iminoerythrose 4-phosphate. Aminofructose 6-phosphate + D-Ribose 5-phosphate <=> Iminoerythrose 4-phosphate + Sedoheptulose 7-phosphate (R06590, EC 2.2.1.1). Catalysed by transketolase: tkt.
AMP <=> ADP. ATP + AMP <=> 2 ADP (R00127, EC 2.7.4.3). Catalysed by adenylate kinase: adk (CbuK_1404).
IMP <=> 1-(5'-Phosphoribosyl)-5-formamido-4-imidazolecarboxamide. IMP + H2O <=> 1-(5'-Phosphoribosyl)-5-formamido-4-imidazolecarboxamide (R01127, EC 3.5.4.10). Catalysed by phosphoribosylaminoimidazolecarboxamide formyltransferase / IMP cyclohydrolase: purH (CbuK_0532).
IMP <=> Xanthosine 5'-phosphate. IMP + NAD+ + H2O <=> Xanthosine 5'-phosphate + NADH + H+ (R01130, EC 1.1.1.205). Catalysed by IMP dehydrogenase: guaB (CbuK_1206).
Xanthosine 5'-phosphate <=> Xanthine. Xanthosine 5'-phosphate + Diphosphate <=> Xanthine + 5-Phospho-alpha-D-ribose 1-diphosphate (R02142, EC 2.4.2.8). Catalysed by hypoxanthine phosphoribosyltransferase: CbuK_0938.
Xanthosine 5'-phosphate <=> Xanthosine. Xanthosine 5'-phosphate + H2O <=> Xanthosine + Orthophosphate (R02719, EC 3.1.3.5). Catalysed by 5'-nucleotidase: CbuK_1094; 5'/3'-nucleotidase: surE (CbuK_0339).
Xanthosine <=> Xanthine. Xanthosine + Orthophosphate <=> Xanthine + alpha-D-Ribose 1-phosphate (R02297, EC 2.4.2.1). Catalysed by purine-nucleoside phosphorylase: xapA (CbuK_0204).
Sulfate <=> Adenylyl sulfate. ATP + Sulfate <=> Diphosphate + Adenylyl sulfate (R00529, EC 2.7.7.4). Catalysed by sulfate adenylyltransferase: CbuK_1554.
L-Asparagine <=> L-Aspartate. ATP + L-Aspartate + L-Glutamine + H2O <=> AMP + Diphosphate + L-Asparagine + L-Glutamate (R00578, EC 6.3.5.4). Catalysed by asparagine synthase (glutamine-hydrolysing): asnB1.1 (CbuK_0699), asnB1.2 (CbuK_0708).
5-Phosphoribosylamine <=> 5-Phospho-alpha-D-ribose 1-diphosphate. 5-Phosphoribosylamine + Diphosphate + L-Glutamate <=> L-Glutamine + 5-Phospho-alpha-D-ribose 1-diphosphate + H2O (R01072, EC 2.4.2.14). Catalysed by amidophosphoribosyltransferase: purF (CbuK_0762).
L-Leucine <=> 4-Methyl-2-oxopentanoate. L-Leucine + H2O + NAD+ <=> 4-Methyl-2-oxopentanoate + Ammonia + NADH + H+ (R01088, EC 1.4.1.9). Catalysed by leucine dehydrogenase: CbuK_1615.
L-Leucine <=> 4-Methyl-2-oxopentanoate. L-Leucine + 2-Oxoglutarate <=> 4-Methyl-2-oxopentanoate + L-Glutamate (R01090, EC 2.6.1.42). Catalysed by branched-chain amino acid aminotransferase: CbuK_1649.
Butanoyl-CoA <=> Crotonoyl-CoA. Butanoyl-CoA + NAD+ <=> Crotonoyl-CoA + NADH + H+ (R01171, EC 1.3.1.44). Catalysed by enoyl-[acyl-carrier protein] reductase / trans-2-enoyl-CoA reductase (NAD+): CbuK_0462.
(S)-3-Hydroxybutanoyl-CoA <=> Acetoacetyl-CoA. (S)-3-Hydroxybutanoyl-CoA + NAD+ <=> Acetoacetyl-CoA + NADH + H+ (R01975, EC 1.1.1.35). Catalysed by 3-hydroxyacyl-CoA dehydrogenase / enoyl-CoA hydratase / 3-hydroxybutyryl-CoA epimerase: yfcX (CbuK_1262).
(S)-3-Hydroxybutanoyl-CoA <=> Crotonoyl-CoA. (S)-3-Hydroxybutanoyl-CoA <=> Crotonoyl-CoA + H2O (R03026, EC 4.2.1.17). Catalysed by 3-hydroxyacyl-CoA dehydrogenase / enoyl-CoA hydratase / 3-hydroxybutyryl-CoA epimerase: yfcX.
Links (S)-2-Methylbutanoyl-CoA and CoA. (S)-2-Methylbutanoyl-CoA + Enzyme N6-(dihydrolipoyl)lysine <=> CoA + [Dihydrolipoyllysine-residue (2-methylpropanoyl)transferase] S-(2-methylbutanoyl)dihydrolipoyllysine (R03174, EC 2.3.1.168). Catalysed by 2-oxoisovalerate dehydrogenase E2 component (dihydrolipoyl transacylase): pdhC.2 (CbuK_1618).
5-Phosphoribosylamine <=> 5'-Phosphoribosylglycinamide. ATP + 5-Phosphoribosylamine + Glycine <=> ADP + Orthophosphate + 5'-Phosphoribosylglycinamide (R04144, EC 6.3.4.13). Catalysed by phosphoribosylamine---glycine ligase: purD (CbuK_0524).
5'-Phosphoribosylglycinamide <=> 5'-Phosphoribosyl-N-formylglycinamide. 10-Formyltetrahydrofolate + 5'-Phosphoribosylglycinamide <=> Tetrahydrofolate + 5'-Phosphoribosyl-N-formylglycinamide (R04325, EC 2.1.2.2). Catalysed by phosphoribosylglycinamide formyltransferase 1: purN (CbuK_0270).
5'-Phosphoribosyl-N-formylglycinamide <=> 2-(Formamido)-N1-(5'-phosphoribosyl)acetamidine. ATP + 5'-Phosphoribosyl-N-formylglycinamide + L-Glutamine + H2O <=> ADP + Orthophosphate + 2-(Formamido)-N1-(5'-phosphoribosyl)acetamidine + L-Glutamate (R04463, EC 6.3.5.3). Catalysed by phosphoribosylformylglycinamidine synthase: purL (CbuK_1624).
2-(Formamido)-N1-(5'-phosphoribosyl)acetamidine <=> Aminoimidazole ribotide. ATP + 2-(Formamido)-N1-(5'-phosphoribosyl)acetamidine <=> ADP + Orthophosphate + Aminoimidazole ribotide (R04208, EC 6.3.3.1). Catalysed by phosphoribosylformylglycinamidine cyclo-ligase: purM (CbuK_0271).
5-Carboxyamino-1-(5-phospho-D-ribosyl)imidazole <=> 1-(5-Phospho-D-ribosyl)-5-amino-4-imidazolecarboxylate (R07405, EC 5.4.99.18). Catalysed by 5-(carboxyamino)imidazole ribonucleotide mutase: purE (CbuK_2052).
1-(5-Phospho-D-ribosyl)-5-amino-4-imidazolecarboxylate <=> 1-(5'-Phosphoribosyl)-5-amino-4-(N-succinocarboxamide)-imidazole. ATP + 1-(5-Phospho-D-ribosyl)-5-amino-4-imidazolecarboxylate + L-Aspartate <=> ADP + Orthophosphate + 1-(5'-Phosphoribosyl)-5-amino-4-(N-succinocarboxamide)-imidazole (R04591, EC 6.3.2.6). Catalysed by phosphoribosylaminoimidazole-succinocarboxamide synthase: purC (CbuK_1080).
1-(5'-Phosphoribosyl)-5-amino-4-(N-succinocarboxamide)-imidazole <=> 1-(5'-Phosphoribosyl)-5-amino-4-imidazolecarboxamide. 1-(5'-Phosphoribosyl)-5-amino-4-(N-succinocarboxamide)-imidazole <=> Fumarate + 1-(5'-Phosphoribosyl)-5-amino-4-imidazolecarboxamide (R04559, EC 4.3.2.2). Catalysed by adenylosuccinate lyase: purB (CbuK_0692).
1-(5'-Phosphoribosyl)-5-amino-4-imidazolecarboxamide <=> 1-(5'-Phosphoribosyl)-5-formamido-4-imidazolecarboxamide. 10-Formyltetrahydrofolate + 1-(5'-Phosphoribosyl)-5-amino-4-imidazolecarboxamide <=> Tetrahydrofolate + 1-(5'-Phosphoribosyl)-5-formamido-4-imidazolecarboxamide (R04560, EC 2.1.2.3). Catalysed by phosphoribosylaminoimidazolecarboxamide formyltransferase / IMP cyclohydrolase: purH.
(2S,3S)-3-Hydroxy-2-methylbutanoyl-CoA <=> 2-Methylacetoacetyl-CoA. (2S,3S)-3-Hydroxy-2-methylbutanoyl-CoA + NAD+ <=> 2-Methylacetoacetyl-CoA + NADH + H+ (R04203, EC 1.1.1.35). Catalysed by 3-hydroxyacyl-CoA dehydrogenase / enoyl-CoA hydratase / 3-hydroxybutyryl-CoA epimerase: yfcX.
(2S,3S)-3-Hydroxy-2-methylbutanoyl-CoA <=> 2-Methylbut-2-enoyl-CoA. (2S,3S)-3-Hydroxy-2-methylbutanoyl-CoA <=> 2-Methylbut-2-enoyl-CoA + H2O (R04204, EC 4.2.1.17). Catalysed by 3-hydroxyacyl-CoA dehydrogenase / enoyl-CoA hydratase / 3-hydroxybutyryl-CoA epimerase: yfcX.
2-Octaprenyl-6-methoxy-1,4-benzoquinone <=> 2-Octaprenyl-3-methyl-6-methoxy-1,4-benzoquinone. 2-Octaprenyl-6-methoxy-1,4-benzoquinone + S-Adenosyl-L-methionine <=> 2-Octaprenyl-3-methyl-6-methoxy-1,4-benzoquinone + S-Adenosyl-L-homocysteine (R04990). Catalysed by demethylmenaquinone methyltransferase / 2-methoxy-6-polyprenyl-1,4-benzoquinol methylase: ubiE.
2-Octaprenyl-3-methyl-5-hydroxy-6-methoxy-1,4-benzoquinone <=> Ubiquinone-8. 2-Octaprenyl-3-methyl-5-hydroxy-6-methoxy-1,4-benzoquinone + S-Adenosyl-L-methionine <=> Ubiquinone-8 + S-Adenosyl-L-homocysteine (R05614, EC 2.1.1.64). Catalysed by 2-polyprenyl-6-hydroxyphenyl methylase / 3-demethylubiquinone-9 3-methyltransferase: ubiG.
UDP-glucose <=> D-Glucose 1-phosphate. UTP + D-Glucose 1-phosphate <=> Diphosphate + UDP-glucose (R00289, EC 2.7.7.9). Catalysed by UTP--glucose-1-phosphate uridylyltransferase: galU (CbuK_0717).
(S)-3-Methyl-2-oxopentanoic acid + Enzyme N6-(lipoyl)lysine <=> [Dihydrolipoyllysine-residue (2-methylpropanoyl)transferase] S-(2-methylbutanoyl)dihydrolipoyllysine + CO2 (R04225, EC 1.2.4.4). Catalysed by 2-oxoisovalerate dehydrogenase E1 component subunit alpha: CbuK_1616; 2-oxoisovalerate dehydrogenase E1 component subunit beta: CbuK_1617.
Enzyme N6-(dihydrolipoyl)lysine + NAD+ <=> Enzyme N6-(lipoyl)lysine + NADH + H+ (R07618, EC 1.8.1.4). Catalysed by dihydrolipoyl dehydrogenase: lpdA.

[Other genes on the map]
CbuK_1251: thiosulfate sulfurtransferase [K02439; EC 2.8.1.1]
plsX (CbuK_1368): fatty acid/phospholipid synthesis protein [K03621; EC 2.3.1.274]

Name of this pathway: Biosynthesis of secondary metabolites - Coxiella burnetii CbuK_Q154
KEGG pathway cbc01110

[Modules complete in this genome]
Shikimate pathway, phosphoenolpyruvate + erythrose-4P => chorismate (M00022)
Heme biosynthesis, plants and bacteria, glutamate => heme (M00121)
